One subsystem of lane121s003968_megahit (franciscozorrilla/soil_auxo), a genome-scale metabolic model of an organism or community that the file does not name: 3 reactions and 4 genes.
The model file names no subsystems; reactions are grouped by the subsystem or pathway that their identifiers have in BiGG, VMH, KEGG or MetaCyc, so a group may be only a fragment of its pathway.

1. Fatty acid  CoA ligase  hexadecanoate, EC 6.2.1.3
   ATP + CoA + Hexadecanoate (n-C16:0) → AMP + Palmitoyl-CoA (n-C16:0CoA) + Diphosphate  (cytosol)
   Genes: k141_122_flag_0_multi_269_6496_len_158207_59 or k141_172_flag_0_multi_280_9733_len_876979_750 or k141_186_flag_0_multi_248_6246_len_680898_118 or k141_189_flag_1_multi_289_9910_len_386611_3

2. Fatty acid  CoA ligase  hexadecenoate
   ATP + CoA + Hexadecenoate (n-C16:1) → AMP + Hexadecenoyl-CoA (n-C16:1CoA) + Diphosphate  (cytosol)
   Genes: k141_122_flag_0_multi_269_6496_len_158207_59 or k141_172_flag_0_multi_280_9733_len_876979_750 or k141_186_flag_0_multi_248_6246_len_680898_118 or k141_189_flag_1_multi_289_9910_len_386611_3

3. Fatty acid  CoA ligase  octadecenoate
   ATP + CoA + Octadecenoate (n-C18:1) → AMP + Octadecenoyl-CoA (n-C18:1CoA) + Diphosphate  (cytosol)
   Genes: k141_122_flag_0_multi_269_6496_len_158207_59 or k141_172_flag_0_multi_280_9733_len_876979_750 or k141_186_flag_0_multi_248_6246_len_680898_118 or k141_189_flag_1_multi_289_9910_len_386611_3

Subsystem: Fatty acid activation